modelSCE_SOD (edkerk/pcSecYeastSpecies): Reactions with no subsystem (part 49 of 128)
Organism: Saccharomyces cerevisiae S288C
21258 reactions and 874 genes.

- 395 H2O + 395 ATP + YKR052C_subunit -> 395 H+ + 395 phosphate + 14 L-glutamate + 14 L-methionine + 38 L-alanine + 12 L-glutamine + 395 ADP + 8 L-aspartate + 19 L-glycine + 9 L-arginine + 14 L-asparagine + 22 L-serine + 6 L-cysteine + 8 L-histidine + 23 L-isoleucine + 14 L-proline + 22 L-threonine + 5 L-tryptophan + 10 L-tyrosine + 25 L-leucine + 15 L-lysine + 15 L-phenylalanine + 12 L-valine in the cytoplasm. r_YKR052C_subunit_degradation, no gene assigned.
- 27 H2O + 27 ATP + YKR058W_sp -> 27 H+ + 27 phosphate + L-methionine + 3 L-alanine + 27 ADP + L-aspartate + L-glycine + L-serine + L-isoleucine + L-proline + L-threonine + 3 L-tyrosine + 4 L-leucine + 2 L-lysine + L-phenylalanine + L-valine in the cytoplasm. r_YKR058W_SP_degradation, no gene assigned.
- 27 H2O + 27 ATP + YKR061W_sp -> 27 H+ + 27 phosphate + L-methionine + 2 L-glutamine + 27 ADP + L-serine + L-cysteine + L-isoleucine + L-threonine + 5 L-leucine + 3 L-lysine + 3 L-phenylalanine + 3 L-valine in the cytoplasm. r_YKR061W_SP_degradation, no gene assigned.
- 469 H2O + 469 ATP + YKR066C_subunit -> 469 H+ + 469 phosphate + 20 L-glutamate + 7 L-methionine + 33 L-alanine + 11 L-glutamine + 469 ADP + 25 L-aspartate + 30 L-glycine + 14 L-arginine + 23 L-asparagine + 26 L-serine + L-cysteine + 8 L-histidine + 9 L-isoleucine + 18 L-proline + 20 L-threonine + 9 L-tryptophan + 16 L-tyrosine + 31 L-leucine + 26 L-lysine + 20 L-phenylalanine + 15 L-valine in the cytoplasm. r_YKR066C_subunit_degradation, no gene assigned.
- 730 H2O + 730 ATP + YKR072C_subunit -> 730 H+ + 730 phosphate + 39 L-glutamate + 17 L-methionine + 28 L-alanine + 28 L-glutamine + 730 ADP + 64 L-aspartate + 23 L-glycine + 18 L-arginine + 35 L-asparagine + 49 L-serine + 3 L-cysteine + 8 L-histidine + 37 L-isoleucine + 37 L-proline + 45 L-threonine + 7 L-tryptophan + 6 L-tyrosine + 35 L-leucine + 45 L-lysine + 8 L-phenylalanine + 31 L-valine in the cytoplasm. r_YKR072C_subunit_degradation, no gene assigned.
- 984 H2O + 984 ATP + YLL001W_subunit -> 984 H+ + 984 phosphate + 54 L-glutamate + 12 L-methionine + 32 L-alanine + 28 L-glutamine + 984 ADP + 57 L-aspartate + 41 L-glycine + 38 L-arginine + 44 L-asparagine + 59 L-serine + 10 L-cysteine + 9 L-histidine + 60 L-isoleucine + 34 L-proline + 43 L-threonine + L-tryptophan + 22 L-tyrosine + 91 L-leucine + 57 L-lysine + 22 L-phenylalanine + 44 L-valine in the cytoplasm. r_YLL001W_subunit_degradation, no gene assigned.
- 744 H2O + 744 ATP + YLL012W_subunit -> 744 H+ + 744 phosphate + 38 L-glutamate + 12 L-methionine + 27 L-alanine + 14 L-glutamine + 744 ADP + 34 L-aspartate + 23 L-glycine + 23 L-arginine + 37 L-asparagine + 41 L-serine + 7 L-cysteine + 21 L-histidine + 31 L-isoleucine + 23 L-proline + 30 L-threonine + 13 L-tryptophan + 21 L-tyrosine + 58 L-leucine + 40 L-lysine + 39 L-phenylalanine + 42 L-valine in the cytoplasm. r_YLL012W_subunit_degradation, no gene assigned.
- 345 H2O + 345 ATP + YLL041C_subunit -> 345 H+ + 345 phosphate + 9 L-glutamate + 10 L-methionine + 19 L-alanine + 14 L-glutamine + 345 ADP + 14 L-aspartate + 11 L-glycine + 15 L-arginine + 12 L-asparagine + 17 L-serine + 15 L-cysteine + 4 L-histidine + 14 L-isoleucine + 14 L-proline + 18 L-threonine + 4 L-tryptophan + 11 L-tyrosine + 29 L-leucine + 21 L-lysine + 7 L-phenylalanine + 9 L-valine in the cytoplasm. r_YLL041C_subunit_degradation, no gene assigned.
- 22 H2O + 22 ATP + YLL051C_sp -> 22 H+ + 22 phosphate + L-methionine + L-alanine + 22 ADP + L-arginine + L-serine + L-histidine + L-isoleucine + 3 L-threonine + L-tryptophan + 5 L-leucine + L-lysine + L-phenylalanine in the cytoplasm. r_YLL051C_SP_degradation, no gene assigned.
- 27 H2O + 27 ATP + YLL053C_sp -> 27 H+ + 27 phosphate + 3 L-methionine + 6 L-alanine + L-glutamine + 27 ADP + 3 L-glycine + L-serine + 2 L-isoleucine + 2 L-proline + L-threonine + L-tryptophan + L-phenylalanine in the cytoplasm. r_YLL053C_SP_degradation, no gene assigned.
- 302 H2O + 302 ATP + YLL060C_subunit -> 302 H+ + 302 phosphate + 18 L-glutamate + 10 L-methionine + 18 L-alanine + 7 L-glutamine + 302 ADP + 10 L-aspartate + 17 L-glycine + 13 L-arginine + 7 L-asparagine + 10 L-serine + 2 L-cysteine + 6 L-histidine + 14 L-isoleucine + 13 L-proline + 12 L-threonine + 3 L-tryptophan + 10 L-tyrosine + 24 L-leucine + 18 L-lysine + 7 L-phenylalanine + 15 L-valine in the cytoplasm. r_YLL060C_subunit_degradation, no gene assigned.
- 27 H2O + 27 ATP + YLR020C_sp -> 27 H+ + 27 phosphate + L-glutamate + L-methionine + L-alanine + L-glutamine + 27 ADP + L-aspartate + L-arginine + L-asparagine + 2 L-serine + 2 L-isoleucine + L-threonine + 2 L-leucine + L-lysine + L-phenylalanine + 5 L-valine in the cytoplasm. r_YLR020C_SP_degradation, no gene assigned.
- 27 H2O + 27 ATP + YLR057W_sp -> 27 H+ + 27 phosphate + L-methionine + L-alanine + 27 ADP + 4 L-arginine + 3 L-serine + L-isoleucine + L-tyrosine + 5 L-leucine + 2 L-phenylalanine + 3 L-valine in the cytoplasm. r_YLR057W_SP_degradation, no gene assigned.
- 769 H2O + 769 ATP + YLR089C_subunit -> 769 H+ + 769 phosphate + 48 L-glutamate + 11 L-methionine + 38 L-alanine + 32 L-glutamine + 769 ADP + 18 L-aspartate + 34 L-glycine + 26 L-arginine + 26 L-asparagine + 51 L-serine + 6 L-cysteine + 18 L-histidine + 35 L-isoleucine + 34 L-proline + 35 L-threonine + 4 L-tryptophan + 21 L-tyrosine + 60 L-leucine + 36 L-lysine + 25 L-phenylalanine + 35 L-valine in the cytoplasm. r_YLR089C_subunit_degradation, no gene assigned.
- 27 H2O + 27 ATP + YLR130C_sp -> 27 H+ + 27 phosphate + L-methionine + 2 L-alanine + L-glutamine + 27 ADP + 4 L-aspartate + L-glycine + L-arginine + 2 L-asparagine + 2 L-serine + L-cysteine + L-isoleucine + L-threonine + L-tyrosine + L-leucine + 2 L-valine in the cytoplasm. r_YLR130C_SP_degradation, no gene assigned.
- 618 H2O + 618 ATP + YLR142W_subunit -> 618 H+ + 618 phosphate + 24 L-glutamate + 9 L-methionine + 24 L-alanine + 20 L-glutamine + 618 ADP + 19 L-aspartate + 27 L-glycine + 15 L-arginine + 37 L-asparagine + 40 L-serine + 5 L-cysteine + 9 L-histidine + 43 L-isoleucine + 25 L-proline + 24 L-threonine + 3 L-tryptophan + 19 L-tyrosine + 54 L-leucine + 37 L-lysine + 17 L-phenylalanine + 26 L-valine in the cytoplasm. r_YLR142W_subunit_degradation, no gene assigned.
- 442 H2O + 442 ATP + YLR151C_subunit -> 442 H+ + 442 phosphate + 28 L-glutamate + 14 L-methionine + 8 L-alanine + 7 L-glutamine + 442 ADP + 22 L-aspartate + 23 L-glycine + 19 L-arginine + 14 L-asparagine + 24 L-serine + 5 L-cysteine + 11 L-histidine + 20 L-isoleucine + 14 L-proline + 9 L-threonine + 7 L-tryptophan + 14 L-tyrosine + 41 L-leucine + 26 L-lysine + 18 L-phenylalanine + 17 L-valine in the cytoplasm. r_YLR151C_subunit_degradation, no gene assigned.
- 32 H2O + 32 ATP + YLR155C_sp -> 32 H+ + 32 phosphate + 2 L-methionine + 2 L-alanine + 32 ADP + L-glycine + 2 L-arginine + L-asparagine + 4 L-serine + L-isoleucine + L-proline + L-threonine + 7 L-leucine + L-lysine + L-phenylalanine + L-valine in the cytoplasm. r_YLR155C_SP_degradation, no gene assigned.
- 32 H2O + 32 ATP + YLR157C_sp -> 32 H+ + 32 phosphate + 2 L-methionine + 2 L-alanine + 32 ADP + L-glycine + 2 L-arginine + L-asparagine + 4 L-serine + L-isoleucine + L-proline + L-threonine + 7 L-leucine + L-lysine + L-phenylalanine + L-valine in the cytoplasm. r_YLR157C_SP_degradation, no gene assigned.
- 32 H2O + 32 ATP + YLR158C_sp -> 32 H+ + 32 phosphate + 2 L-methionine + 2 L-alanine + 32 ADP + L-glycine + 2 L-arginine + L-asparagine + 4 L-serine + L-isoleucine + L-proline + L-threonine + 7 L-leucine + L-lysine + L-phenylalanine + L-valine in the cytoplasm. r_YLR158C_SP_degradation, no gene assigned.
- 32 H2O + 32 ATP + YLR160C_sp -> 32 H+ + 32 phosphate + 2 L-methionine + 2 L-alanine + 32 ADP + L-glycine + 2 L-arginine + L-asparagine + 4 L-serine + L-isoleucine + L-proline + L-threonine + 7 L-leucine + L-lysine + L-phenylalanine + L-valine in the cytoplasm. r_YLR160C_SP_degradation, no gene assigned.
- 218 H2O + 218 ATP + YLR164W_subunit -> 218 H+ + 218 phosphate + 6 L-glutamate + 4 L-methionine + 9 L-alanine + 5 L-glutamine + 218 ADP + 4 L-aspartate + 12 L-glycine + 7 L-arginine + 2 L-asparagine + 20 L-serine + 3 L-cysteine + 6 L-histidine + 13 L-isoleucine + 11 L-proline + 9 L-threonine + 2 L-tryptophan + 7 L-tyrosine + 20 L-leucine + 10 L-lysine + 9 L-phenylalanine + 10 L-valine in the cytoplasm. r_YLR164W_subunit_degradation, no gene assigned.
- 338 H2O + 338 ATP + YLR201C_subunit -> 338 H+ + 338 phosphate + 18 L-glutamate + 10 L-methionine + 13 L-alanine + 7 L-glutamine + 338 ADP + 9 L-aspartate + 11 L-glycine + 12 L-arginine + 10 L-asparagine + 27 L-serine + 2 L-cysteine + 12 L-histidine + 14 L-isoleucine + 14 L-proline + 13 L-threonine + 2 L-tryptophan + 13 L-tyrosine + 30 L-leucine + 19 L-lysine + 14 L-phenylalanine + 11 L-valine in the cytoplasm. r_YLR201C_subunit_degradation, no gene assigned.
- 28 H2O + 28 ATP + YLR214W_sp -> 28 H+ + 28 phosphate + L-methionine + 2 L-alanine + L-glutamine + 28 ADP + 2 L-arginine + 3 L-serine + L-cysteine + L-isoleucine + 2 L-threonine + 2 L-leucine + 4 L-phenylalanine + 3 L-valine in the cytoplasm. r_YLR214W_SP_degradation, no gene assigned.
- 426 H2O + 426 ATP + YLR239C_subunit -> 426 H+ + 426 phosphate + 18 L-glutamate + 13 L-methionine + 15 L-alanine + 19 L-glutamine + 426 ADP + 17 L-aspartate + 14 L-glycine + 17 L-arginine + 17 L-asparagine + 17 L-serine + 8 L-cysteine + 5 L-histidine + 29 L-isoleucine + 15 L-proline + 30 L-threonine + L-tryptophan + 6 L-tyrosine + 23 L-leucine + 30 L-lysine + 13 L-phenylalanine + 22 L-valine in the cytoplasm. r_YLR239C_subunit_degradation, no gene assigned.
- 184 H2O + 184 ATP + YLR245C_subunit -> 184 H+ + 184 phosphate + 8 L-glutamate + 9 L-methionine + 10 L-alanine + 4 L-glutamine + 184 ADP + 5 L-aspartate + 11 L-glycine + 7 L-arginine + 8 L-asparagine + 14 L-serine + 9 L-cysteine + 3 L-histidine + 8 L-isoleucine + 5 L-proline + 4 L-threonine + L-tryptophan + 3 L-tyrosine + 10 L-leucine + 6 L-lysine + 6 L-phenylalanine + 12 L-valine in the cytoplasm. r_YLR245C_subunit_degradation, no gene assigned.
- 916 H2O + 916 ATP + YLR258W_subunit -> 916 H+ + 916 phosphate + 44 L-glutamate + 15 L-methionine + 52 L-alanine + 20 L-glutamine + 916 ADP + 52 L-aspartate + 46 L-glycine + 44 L-arginine + 36 L-asparagine + 35 L-serine + 7 L-cysteine + 24 L-histidine + 34 L-isoleucine + 31 L-proline + 34 L-threonine + 8 L-tryptophan + 29 L-tyrosine + 70 L-leucine + 37 L-lysine + 36 L-phenylalanine + 52 L-valine in the cytoplasm. r_YLR258W_subunit_degradation, no gene assigned.
- 364 H2O + 364 ATP + YLR284C_subunit -> 364 H+ + 364 phosphate + 18 L-glutamate + 7 L-methionine + 17 L-alanine + 6 L-glutamine + 364 ADP + 13 L-aspartate + 18 L-glycine + 11 L-arginine + 22 L-asparagine + 21 L-serine + 6 L-cysteine + 4 L-histidine + 18 L-isoleucine + 10 L-proline + 10 L-threonine + 2 L-tryptophan + 13 L-tyrosine + 30 L-leucine + 23 L-lysine + 17 L-phenylalanine + 15 L-valine in the cytoplasm. r_YLR284C_subunit_degradation, no gene assigned.
- 26 H2O + 26 ATP + YLR286C_sp -> 26 H+ + 26 phosphate + L-methionine + L-alanine + L-glutamine + 26 ADP + L-aspartate + L-serine + 2 L-isoleucine + L-proline + 2 L-threonine + L-tyrosine + 7 L-leucine + 2 L-phenylalanine in the cytoplasm. r_YLR286C_SP_degradation, no gene assigned.
- 161 H2O + 161 ATP + YLR295C_subunit -> 161 H+ + 161 phosphate + 17 L-glutamate + 2 L-methionine + 9 L-alanine + 5 L-glutamine + 161 ADP + 6 L-aspartate + 3 L-glycine + 6 L-arginine + 8 L-asparagine + 7 L-serine + L-cysteine + 2 L-histidine + 5 L-isoleucine + 10 L-proline + 8 L-threonine + 2 L-tryptophan + 3 L-tyrosine + 16 L-leucine + 7 L-lysine + 2 L-phenylalanine + 6 L-valine in the cytoplasm. r_YLR295C_subunit_degradation, no gene assigned.
- 27 H2O + 27 ATP + YLR299W_sp -> 27 H+ + 27 phosphate + L-methionine + 27 ADP + L-arginine + 2 L-asparagine + 2 L-cysteine + L-histidine + 2 L-isoleucine + L-proline + 2 L-threonine + 4 L-leucine + 2 L-lysine + 2 L-phenylalanine + L-valine in the cytoplasm. r_YLR299W_SP_degradation, no gene assigned.
- 24 H2O + 24 ATP + YLR300W_sp -> 24 H+ + 24 phosphate + L-methionine + L-alanine + 24 ADP + 3 L-serine + L-cysteine + 3 L-threonine + 7 L-leucine + L-lysine + 2 L-valine in the cytoplasm. r_YLR300W_SP_degradation, no gene assigned.
- 31 H2O + 31 ATP + YLR307W_sp -> 31 H+ + 31 phosphate + L-methionine + 3 L-alanine + 2 L-glutamine + 31 ADP + L-glycine + 2 L-asparagine + L-serine + L-cysteine + 2 L-isoleucine + L-threonine + 3 L-leucine + 2 L-lysine + 4 L-phenylalanine + L-valine in the cytoplasm. r_YLR307W_SP_degradation, no gene assigned.
- 32 H2O + 32 ATP + YLR308W_sp -> 32 H+ + 32 phosphate + L-methionine + 2 L-alanine + 3 L-glutamine + 32 ADP + L-aspartate + L-glycine + L-arginine + L-asparagine + L-serine + 2 L-cysteine + L-histidine + 4 L-isoleucine + L-threonine + 4 L-leucine + L-phenylalanine + L-valine in the cytoplasm. r_YLR308W_SP_degradation, no gene assigned.
- 521 H2O + 521 ATP + YLR328W_subunit -> 521 H+ + 521 phosphate + 28 L-glutamate + 10 L-methionine + 21 L-alanine + 15 L-glutamine + 521 ADP + 28 L-aspartate + 19 L-glycine + 25 L-arginine + 14 L-asparagine + 33 L-serine + 4 L-cysteine + 21 L-histidine + 30 L-isoleucine + 26 L-proline + 15 L-threonine + 3 L-tryptophan + 16 L-tyrosine + 34 L-leucine + 25 L-lysine + 11 L-phenylalanine + 24 L-valine in the cytoplasm. r_YLR328W_subunit_degradation, no gene assigned.
- 2438 H2O + 2438 ATP + YLR342W_subunit -> 2438 H+ + 2438 phosphate + 100 L-glutamate + 56 L-methionine + 138 L-alanine + 80 L-glutamine + 2438 ADP + 89 L-aspartate + 118 L-glycine + 102 L-arginine + 77 L-asparagine + 114 L-serine + 33 L-cysteine + 43 L-histidine + 134 L-isoleucine + 86 L-proline + 102 L-threonine + 37 L-tryptophan + 99 L-tyrosine + 175 L-leucine + 82 L-lysine + 115 L-phenylalanine + 97 L-valine in the cytoplasm. r_YLR342W_subunit_degradation, no gene assigned.
- 387 H2O + 387 ATP + YLR348C_subunit -> 387 H+ + 387 phosphate + 10 L-glutamate + 15 L-methionine + 30 L-alanine + 7 L-glutamine + 387 ADP + 12 L-aspartate + 24 L-glycine + 15 L-arginine + 14 L-asparagine + 15 L-serine + 3 L-cysteine + 4 L-histidine + 13 L-isoleucine + 14 L-proline + 20 L-threonine + 4 L-tryptophan + 13 L-tyrosine + 31 L-leucine + 21 L-lysine + 14 L-phenylalanine + 20 L-valine in the cytoplasm. r_YLR348C_subunit_degradation, no gene assigned.
- 435 H2O + 435 ATP + YLR354C_subunit -> 435 H+ + 435 phosphate + 27 L-glutamate + 5 L-methionine + 31 L-alanine + 12 L-glutamine + 435 ADP + 21 L-aspartate + 19 L-glycine + 10 L-arginine + 9 L-asparagine + 25 L-serine + 2 L-cysteine + 3 L-histidine + 24 L-isoleucine + 11 L-proline + 21 L-threonine + 2 L-tryptophan + 11 L-tyrosine + 27 L-leucine + 36 L-lysine + 14 L-phenylalanine + 26 L-valine in the cytoplasm. r_YLR354C_subunit_degradation, no gene assigned.
- 513 H2O + 513 ATP + YLR355C_subunit -> 513 H+ + 513 phosphate + 26 L-glutamate + 9 L-methionine + 33 L-alanine + 12 L-glutamine + 513 ADP + 20 L-aspartate + 34 L-glycine + 26 L-arginine + 18 L-asparagine + 22 L-serine + 3 L-cysteine + 5 L-histidine + 18 L-isoleucine + 16 L-proline + 26 L-threonine + 7 L-tryptophan + 19 L-tyrosine + 34 L-leucine + 28 L-lysine + 16 L-phenylalanine + 24 L-valine in the cytoplasm. r_YLR355C_subunit_degradation, no gene assigned.
- 1162 H2O + 1162 ATP + YLR382C_subunit -> 1162 H+ + 1162 phosphate + 56 L-glutamate + 25 L-methionine + 49 L-alanine + 34 L-glutamine + 1162 ADP + 51 L-aspartate + 47 L-glycine + 35 L-arginine + 47 L-asparagine + 59 L-serine + 12 L-cysteine + 16 L-histidine + 60 L-isoleucine + 54 L-proline + 46 L-threonine + 19 L-tryptophan + 27 L-tyrosine + 71 L-leucine + 80 L-lysine + 46 L-phenylalanine + 61 L-valine in the cytoplasm. r_YLR382C_subunit_degradation, no gene assigned.
- 362 H2O + 362 ATP + YLR393W_subunit -> 362 H+ + 362 phosphate + 15 L-glutamate + 8 L-methionine + 19 L-alanine + 15 L-glutamine + 362 ADP + 14 L-aspartate + 13 L-glycine + 15 L-arginine + 11 L-asparagine + 23 L-serine + 3 L-cysteine + 3 L-histidine + 10 L-isoleucine + 11 L-proline + 16 L-threonine + 6 L-tryptophan + 9 L-tyrosine + 25 L-leucine + 27 L-lysine + 19 L-phenylalanine + 18 L-valine in the cytoplasm. r_YLR393W_subunit_degradation, no gene assigned.
- 101 H2O + 101 ATP + YLR395C_subunit -> 101 H+ + 101 phosphate + L-glutamate + 5 L-methionine + 6 L-alanine + 3 L-glutamine + 101 ADP + L-aspartate + 5 L-glycine + 5 L-arginine + 2 L-asparagine + 5 L-serine + 2 L-cysteine + 2 L-histidine + 6 L-isoleucine + 4 L-proline + 4 L-threonine + 3 L-tyrosine + 3 L-leucine + 8 L-lysine + 8 L-phenylalanine + 6 L-valine in the cytoplasm. r_YLR395C_subunit_degradation, no gene assigned.
- 473 H2O + 473 ATP + YLR420W_subunit -> 473 H+ + 473 phosphate + 22 L-glutamate + 7 L-methionine + 33 L-alanine + 12 L-glutamine + 473 ADP + 23 L-aspartate + 18 L-glycine + 6 L-arginine + 17 L-asparagine + 22 L-serine + 6 L-cysteine + 12 L-histidine + 25 L-isoleucine + 23 L-proline + 16 L-threonine + 3 L-tryptophan + 10 L-tyrosine + 29 L-leucine + 33 L-lysine + 19 L-phenylalanine + 29 L-valine in the cytoplasm. r_YLR420W_subunit_degradation, no gene assigned.
- 27 H2O + 27 ATP + YLR450W_sp -> 27 H+ + 27 phosphate + L-methionine + 2 L-alanine + 27 ADP + L-arginine + L-serine + L-cysteine + L-histidine + L-isoleucine + 2 L-proline + 2 L-threonine + 3 L-leucine + 2 L-lysine + 2 L-phenylalanine + 2 L-valine in the cytoplasm. r_YLR450W_SP_degradation, no gene assigned.
- 423 H2O + 423 ATP + YML004C_subunit -> 423 H+ + 423 phosphate + 26 L-glutamate + 6 L-methionine + 11 L-alanine + 8 L-glutamine + 423 ADP + 18 L-aspartate + 26 L-glycine + 12 L-arginine + 21 L-asparagine + 23 L-serine + 7 L-cysteine + 13 L-histidine + 18 L-isoleucine + 17 L-proline + 17 L-threonine + 4 L-tryptophan + 14 L-tyrosine + 25 L-leucine + 28 L-lysine + 19 L-phenylalanine + 14 L-valine in the cytoplasm. r_YML004C_subunit_degradation, no gene assigned.
- 497 H2O + 497 ATP + YML008C_subunit -> 497 H+ + 497 phosphate + 33 L-glutamate + 12 L-methionine + 36 L-alanine + 12 L-glutamine + 497 ADP + 23 L-aspartate + 29 L-glycine + 17 L-arginine + 19 L-asparagine + 18 L-serine + 4 L-cysteine + 8 L-histidine + 12 L-isoleucine + 11 L-proline + 22 L-threonine + 5 L-tryptophan + 23 L-tyrosine + 27 L-leucine + 30 L-lysine + 19 L-phenylalanine + 24 L-valine in the cytoplasm. r_YML008C_subunit_degradation, no gene assigned.
- 871 H2O + 871 ATP + YML042W_subunit -> 871 H+ + 871 phosphate + 36 L-glutamate + 19 L-methionine + 32 L-alanine + 34 L-glutamine + 871 ADP + 39 L-aspartate + 31 L-glycine + 25 L-arginine + 44 L-asparagine + 56 L-serine + 7 L-cysteine + 20 L-histidine + 38 L-isoleucine + 35 L-proline + 33 L-threonine + 11 L-tryptophan + 29 L-tyrosine + 61 L-leucine + 54 L-lysine + 37 L-phenylalanine + 30 L-valine in the cytoplasm. r_YML042W_subunit_degradation, no gene assigned.
- 768 H2O + 768 ATP + YML054C_subunit -> 768 H+ + 768 phosphate + 39 L-glutamate + 11 L-methionine + 45 L-alanine + 19 L-glutamine + 768 ADP + 36 L-aspartate + 38 L-glycine + 26 L-arginine + 27 L-asparagine + 36 L-serine + 8 L-cysteine + 9 L-histidine + 34 L-isoleucine + 34 L-proline + 30 L-threonine + 6 L-tryptophan + 19 L-tyrosine + 59 L-leucine + 55 L-lysine + 15 L-phenylalanine + 46 L-valine in the cytoplasm. r_YML054C_subunit_degradation, no gene assigned.
- 27 H2O + 27 ATP + YML075C_sp -> 27 H+ + 27 phosphate + 2 L-methionine + 2 L-alanine + L-glutamine + 27 ADP + L-glycine + L-arginine + L-serine + L-isoleucine + 3 L-proline + L-tyrosine + 2 L-leucine + 3 L-lysine + 2 L-phenylalanine + L-valine in the cytoplasm. r_YML075C_SP_degradation, no gene assigned.
- 76 H2O + 76 ATP + YML081C_A_subunit -> 76 H+ + 76 phosphate + 2 L-glutamate + 3 L-methionine + 6 L-alanine + 76 ADP + 3 L-aspartate + 4 L-glycine + 3 L-arginine + 3 L-asparagine + 3 L-serine + 2 L-isoleucine + 5 L-proline + 2 L-threonine + L-tryptophan + 3 L-tyrosine + 3 L-leucine + 6 L-lysine + 6 L-phenylalanine + 5 L-valine in the cytoplasm. r_YML081C_A_subunit_degradation, no gene assigned.
- 843 H2O + 843 ATP + YML082W_subunit -> 843 H+ + 843 phosphate + 64 L-glutamate + 13 L-methionine + 34 L-alanine + 20 L-glutamine + 843 ADP + 36 L-aspartate + 38 L-glycine + 32 L-arginine + 29 L-asparagine + 45 L-serine + 12 L-cysteine + 16 L-histidine + 43 L-isoleucine + 26 L-proline + 32 L-threonine + 6 L-tryptophan + 27 L-tyrosine + 63 L-leucine + 43 L-lysine + 35 L-phenylalanine + 36 L-valine in the cytoplasm. r_YML082W_subunit_degradation, no gene assigned.
- 683 H2O + 683 ATP + YML086C_subunit -> 683 H+ + 683 phosphate + 31 L-glutamate + 11 L-methionine + 27 L-alanine + 15 L-glutamine + 683 ADP + 27 L-aspartate + 35 L-glycine + 20 L-arginine + 31 L-asparagine + 42 L-serine + 8 L-cysteine + 9 L-histidine + 29 L-isoleucine + 27 L-proline + 35 L-threonine + 15 L-tryptophan + 20 L-tyrosine + 43 L-leucine + 35 L-lysine + 28 L-phenylalanine + 39 L-valine in the cytoplasm. r_YML086C_subunit_degradation, no gene assigned.
- 293 H2O + 293 ATP + YML106W_subunit -> 293 H+ + 293 phosphate + 16 L-glutamate + 4 L-methionine + 22 L-alanine + 10 L-glutamine + 293 ADP + 9 L-aspartate + 19 L-glycine + 6 L-arginine + 9 L-asparagine + 16 L-serine + 2 L-cysteine + 2 L-histidine + 27 L-isoleucine + 5 L-proline + 10 L-threonine + 9 L-tyrosine + 21 L-leucine + 17 L-lysine + 11 L-phenylalanine + 12 L-valine in the cytoplasm. r_YML106W_subunit_degradation, no gene assigned.
- 399 H2O + 399 ATP + YML110C_subunit -> 399 H+ + 399 phosphate + 20 L-glutamate + 11 L-methionine + 17 L-alanine + 10 L-glutamine + 399 ADP + 21 L-aspartate + 21 L-glycine + 14 L-arginine + 13 L-asparagine + 28 L-serine + 4 L-cysteine + 6 L-histidine + 20 L-isoleucine + 11 L-proline + 13 L-threonine + 3 L-tryptophan + 11 L-tyrosine + 24 L-leucine + 24 L-lysine + 18 L-phenylalanine + 19 L-valine in the cytoplasm. r_YML110C_subunit_degradation, no gene assigned.
- 666 H2O + 666 ATP + YML120C_subunit -> 666 H+ + 666 phosphate + 31 L-glutamate + 7 L-methionine + 41 L-alanine + 15 L-glutamine + 666 ADP + 20 L-aspartate + 33 L-glycine + 22 L-arginine + 29 L-asparagine + 36 L-serine + 11 L-histidine + 34 L-isoleucine + 26 L-proline + 31 L-threonine + 4 L-tryptophan + 18 L-tyrosine + 56 L-leucine + 43 L-lysine + 28 L-phenylalanine + 29 L-valine in the cytoplasm. r_YML120C_subunit_degradation, no gene assigned.
- 27 H2O + 27 ATP + YML125C_sp -> 27 H+ + 27 phosphate + 3 L-glutamate + L-methionine + 27 ADP + 2 L-aspartate + 2 L-glycine + L-asparagine + L-serine + L-histidine + 4 L-isoleucine + L-proline + L-threonine + L-tyrosine + L-leucine + L-lysine + L-valine in the cytoplasm. r_YML125C_SP_degradation, no gene assigned.
- 638 H2O + 638 ATP + YML126C_subunit -> 638 H+ + 638 phosphate + 23 L-glutamate + 9 L-methionine + 32 L-alanine + 21 L-glutamine + 638 ADP + 33 L-aspartate + 34 L-glycine + 17 L-arginine + 27 L-asparagine + 35 L-serine + 8 L-cysteine + 8 L-histidine + 29 L-isoleucine + 16 L-proline + 31 L-threonine + 4 L-tryptophan + 28 L-tyrosine + 42 L-leucine + 43 L-lysine + 18 L-phenylalanine + 34 L-valine in the cytoplasm. r_YML126C_subunit_degradation, no gene assigned.
- 23 H2O + 23 ATP + YML130C_sp -> 23 H+ + 23 phosphate + L-methionine + 4 L-alanine + 23 ADP + 2 L-arginine + L-serine + L-cysteine + L-isoleucine + 4 L-threonine + 3 L-leucine + L-phenylalanine in the cytoplasm. r_YML130C_SP_degradation, no gene assigned.
- 24 H2O + 24 ATP + YMR006C_sp -> 24 H+ + 24 phosphate + L-methionine + 2 L-alanine + 2 L-glutamine + 24 ADP + L-glycine + L-arginine + L-asparagine + 4 L-serine + 2 L-isoleucine + 5 L-leucine in the cytoplasm. r_YMR006C_SP_degradation, no gene assigned.
- 28 H2O + 28 ATP + YMR008C_sp -> 28 H+ + 28 phosphate + L-glutamate + L-methionine + 3 L-alanine + L-glutamine + 28 ADP + 2 L-asparagine + 3 L-serine + 2 L-threonine + 5 L-leucine + L-lysine + 3 L-valine in the cytoplasm. r_YMR008C_SP_degradation, no gene assigned.
- 401 H2O + 401 ATP + YMR056C_subunit -> 401 H+ + 401 phosphate + 8 L-glutamate + 10 L-methionine + 27 L-alanine + 13 L-glutamine + 401 ADP + 15 L-aspartate + 34 L-glycine + 18 L-arginine + 7 L-asparagine + 22 L-serine + 3 L-cysteine + 3 L-histidine + 13 L-isoleucine + 5 L-proline + 19 L-threonine + 3 L-tryptophan + 15 L-tyrosine + 37 L-leucine + 21 L-lysine + 20 L-phenylalanine + 17 L-valine in the cytoplasm. r_YMR056C_subunit_degradation, no gene assigned.
- 27 H2O + 27 ATP + YMR058W_sp -> 27 H+ + 27 phosphate + 2 L-methionine + 4 L-alanine + L-glutamine + 27 ADP + L-asparagine + 3 L-serine + L-isoleucine + L-threonine + 6 L-leucine + L-phenylalanine + L-valine in the cytoplasm. r_YMR058W_SP_degradation, no gene assigned.
- 573 H2O + 573 ATP + YMR062C_subunit -> 573 H+ + 573 phosphate + 20 L-glutamate + 13 L-methionine + 34 L-alanine + 15 L-glutamine + 573 ADP + 28 L-aspartate + 32 L-glycine + 13 L-arginine + 29 L-asparagine + 35 L-serine + 7 L-cysteine + 2 L-histidine + 29 L-isoleucine + 10 L-proline + 37 L-threonine + 3 L-tryptophan + 8 L-tyrosine + 41 L-leucine + 35 L-lysine + 18 L-phenylalanine + 33 L-valine in the cytoplasm. r_YMR062C_subunit_degradation, no gene assigned.
- 487 H2O + 487 ATP + YMR083W_subunit -> 487 H+ + 487 phosphate + 20 L-glutamate + 6 L-methionine + 31 L-alanine + 10 L-glutamine + 487 ADP + 18 L-aspartate + 39 L-glycine + 11 L-arginine + 12 L-asparagine + 26 L-serine + 7 L-cysteine + 9 L-histidine + 22 L-isoleucine + 16 L-proline + 19 L-threonine + 5 L-tryptophan + 12 L-tyrosine + 33 L-leucine + 32 L-lysine + 12 L-phenylalanine + 36 L-valine in the cytoplasm. r_YMR083W_subunit_degradation, no gene assigned.
- 386 H2O + 386 ATP + YMR099C_subunit -> 386 H+ + 386 phosphate + 24 L-glutamate + 7 L-methionine + 14 L-alanine + 15 L-glutamine + 386 ADP + 14 L-aspartate + 16 L-glycine + 5 L-arginine + 12 L-asparagine + 17 L-serine + 2 L-cysteine + 9 L-histidine + 17 L-isoleucine + 17 L-proline + 21 L-threonine + 8 L-tryptophan + 12 L-tyrosine + 31 L-leucine + 26 L-lysine + 10 L-phenylalanine + 21 L-valine in the cytoplasm. r_YMR099C_subunit_degradation, no gene assigned.
- 445 H2O + 445 ATP + YMR101C_subunit -> 445 H+ + 445 phosphate + 20 L-glutamate + 15 L-methionine + 13 L-alanine + 9 L-glutamine + 445 ADP + 15 L-aspartate + 12 L-glycine + 19 L-arginine + 17 L-asparagine + 28 L-serine + 5 L-cysteine + 9 L-histidine + 24 L-isoleucine + 14 L-proline + 16 L-threonine + 5 L-tryptophan + 12 L-tyrosine + 33 L-leucine + 32 L-lysine + 25 L-phenylalanine + 21 L-valine in the cytoplasm. r_YMR101C_subunit_degradation, no gene assigned.
- 893 H2O + 893 ATP + YMR108W_subunit -> 893 H+ + 893 phosphate + 39 L-glutamate + 22 L-methionine + 65 L-alanine + 32 L-glutamine + 893 ADP + 32 L-aspartate + 54 L-glycine + 30 L-arginine + 30 L-asparagine + 42 L-serine + 3 L-cysteine + 16 L-histidine + 37 L-isoleucine + 44 L-proline + 43 L-threonine + 7 L-tryptophan + 14 L-tyrosine + 52 L-leucine + 45 L-lysine + 27 L-phenylalanine + 54 L-valine in the cytoplasm. r_YMR108W_subunit_degradation, no gene assigned.
- 691 H2O + 691 ATP + YMR110C_subunit -> 691 H+ + 691 phosphate + 34 L-glutamate + 10 L-methionine + 29 L-alanine + 13 L-glutamine + 691 ADP + 28 L-aspartate + 30 L-glycine + 20 L-arginine + 29 L-asparagine + 39 L-serine + 7 L-cysteine + 11 L-histidine + 48 L-isoleucine + 31 L-proline + 31 L-threonine + 4 L-tryptophan + 20 L-tyrosine + 48 L-leucine + 38 L-lysine + 32 L-phenylalanine + 31 L-valine in the cytoplasm. r_YMR110C_subunit_degradation, no gene assigned.
- 728 H2O + 728 ATP + YMR145C_subunit -> 728 H+ + 728 phosphate + 29 L-glutamate + 11 L-methionine + 47 L-alanine + 19 L-glutamine + 728 ADP + 32 L-aspartate + 33 L-glycine + 25 L-arginine + 22 L-asparagine + 43 L-serine + 2 L-cysteine + 7 L-histidine + 26 L-isoleucine + 21 L-proline + 32 L-threonine + 7 L-tryptophan + 27 L-tyrosine + 59 L-leucine + 51 L-lysine + 24 L-phenylalanine + 44 L-valine in the cytoplasm. r_YMR145C_subunit_degradation, no gene assigned.
- 1344 H2O + 1344 ATP + YMR189W_subunit -> 1344 H+ + 1344 phosphate + 55 L-glutamate + 28 L-methionine + 74 L-alanine + 35 L-glutamine + 1344 ADP + 54 L-aspartate + 62 L-glycine + 42 L-arginine + 53 L-asparagine + 86 L-serine + 17 L-cysteine + 34 L-histidine + 68 L-isoleucine + 57 L-proline + 61 L-threonine + 5 L-tryptophan + 34 L-tyrosine + 116 L-leucine + 63 L-lysine + 35 L-phenylalanine + 56 L-valine in the cytoplasm. r_YMR189W_subunit_degradation, no gene assigned.
- 27 H2O + 27 ATP + YMR202W_sp -> 27 H+ + 27 phosphate + 2 L-methionine + 27 ADP + 2 L-glycine + L-asparagine + 2 L-isoleucine + L-proline + L-tyrosine + 5 L-leucine + L-lysine + 3 L-phenylalanine + 3 L-valine in the cytoplasm. r_YMR202W_SP_degradation, no gene assigned.
- 2759 H2O + 2759 ATP + YMR207C_subunit -> 2759 H+ + 2759 phosphate + 149 L-glutamate + 45 L-methionine + 109 L-alanine + 74 L-glutamine + 2759 ADP + 118 L-aspartate + 125 L-glycine + 119 L-arginine + 117 L-asparagine + 159 L-serine + 21 L-cysteine + 43 L-histidine + 178 L-isoleucine + 92 L-proline + 94 L-threonine + 25 L-tryptophan + 81 L-tyrosine + 209 L-leucine + 155 L-lysine + 85 L-phenylalanine + 126 L-valine in the cytoplasm. r_YMR207C_subunit_degradation, no gene assigned.
- 347 H2O + 347 ATP + YMR226C_subunit -> 347 H+ + 347 phosphate + 16 L-glutamate + 4 L-methionine + 31 L-alanine + 12 L-glutamine + 347 ADP + 17 L-aspartate + 16 L-glycine + 12 L-arginine + 14 L-asparagine + 12 L-serine + L-cysteine + 3 L-histidine + 25 L-isoleucine + 9 L-proline + 19 L-threonine + 6 L-tyrosine + 24 L-leucine + 20 L-lysine + 10 L-phenylalanine + 17 L-valine in the cytoplasm. r_YMR226C_subunit_degradation, no gene assigned.
- 408 H2O + 408 ATP + YMR241W_subunit -> 408 H+ + 408 phosphate + 16 L-glutamate + 10 L-methionine + 23 L-alanine + 9 L-glutamine + 408 ADP + 5 L-aspartate + 36 L-glycine + 14 L-arginine + 18 L-asparagine + 21 L-serine + 3 L-cysteine + 3 L-histidine + 19 L-isoleucine + 11 L-proline + 24 L-threonine + 7 L-tryptophan + 8 L-tyrosine + 24 L-leucine + 25 L-lysine + 14 L-phenylalanine + 25 L-valine in the cytoplasm. r_YMR241W_subunit_degradation, no gene assigned.
- 574 H2O + 574 ATP + YMR243C_subunit -> 574 H+ + 574 phosphate + 19 L-glutamate + 7 L-methionine + 36 L-alanine + 13 L-glutamine + 574 ADP + 26 L-aspartate + 27 L-glycine + 18 L-arginine + 22 L-asparagine + 51 L-serine + 5 L-cysteine + 25 L-histidine + 45 L-isoleucine + 17 L-proline + 17 L-threonine + 5 L-tryptophan + 9 L-tyrosine + 45 L-leucine + 12 L-lysine + 16 L-phenylalanine + 28 L-valine in the cytoplasm. r_YMR243C_subunit_degradation, no gene assigned.
- 78 H2O + 78 ATP + YMR256C_subunit -> 78 H+ + 78 phosphate + 2 L-methionine + 8 L-alanine + 3 L-glutamine + 78 ADP + L-glycine + 3 L-arginine + 2 L-asparagine + 3 L-serine + L-histidine + 6 L-isoleucine + 5 L-proline + 2 L-threonine + 2 L-tryptophan + 4 L-tyrosine + 6 L-leucine + 6 L-lysine + 3 L-phenylalanine + 4 L-valine in the cytoplasm. r_YMR256C_subunit_degradation, no gene assigned.
- 403 H2O + 403 ATP + YMR267W_subunit -> 403 H+ + 403 phosphate + 21 L-glutamate + 5 L-methionine + 8 L-alanine + 12 L-glutamine + 403 ADP + 19 L-aspartate + 19 L-glycine + 11 L-arginine + 22 L-asparagine + 19 L-serine + 4 L-cysteine + 8 L-histidine + 23 L-isoleucine + 16 L-proline + 17 L-threonine + 6 L-tryptophan + 11 L-tyrosine + 30 L-leucine + 29 L-lysine + 12 L-phenylalanine + 19 L-valine in the cytoplasm. r_YMR267W_subunit_degradation, no gene assigned.
- 27 H2O + 27 ATP + YMR281W_sp -> 27 H+ + 27 phosphate + 2 L-methionine + 27 ADP + 2 L-arginine + L-asparagine + L-serine + L-isoleucine + 2 L-threonine + L-tyrosine + 4 L-leucine + 5 L-lysine + L-phenylalanine + L-valine in the cytoplasm. r_YMR281W_SP_degradation, no gene assigned.
- 603 H2O + 603 ATP + YMR293C_subunit -> 603 H+ + 603 phosphate + 24 L-glutamate + 8 L-methionine + 20 L-alanine + 5 L-glutamine + 603 ADP + 26 L-aspartate + 37 L-glycine + 19 L-arginine + 23 L-asparagine + 49 L-serine + 6 L-cysteine + 7 L-histidine + 34 L-isoleucine + 27 L-proline + 23 L-threonine + 17 L-tyrosine + 50 L-leucine + 37 L-lysine + 22 L-phenylalanine + 31 L-valine in the cytoplasm. r_YMR293C_subunit_degradation, no gene assigned.
- 27 H2O + 27 ATP + YMR298W_sp -> 27 H+ + 27 phosphate + L-methionine + 2 L-alanine + L-glutamine + 27 ADP + 2 L-serine + 3 L-isoleucine + 4 L-proline + 3 L-threonine + 4 L-lysine + L-phenylalanine in the cytoplasm. r_YMR298W_SP_degradation, no gene assigned.
- 897 H2O + 897 ATP + YMR301C_subunit -> 897 H+ + 897 phosphate + 29 L-glutamate + 16 L-methionine + 49 L-alanine + 27 L-glutamine + 897 ADP + 35 L-aspartate + 41 L-glycine + 40 L-arginine + 34 L-asparagine + 44 L-serine + 4 L-cysteine + 11 L-histidine + 56 L-isoleucine + 23 L-proline + 46 L-threonine + 8 L-tryptophan + 16 L-tyrosine + 80 L-leucine + 47 L-lysine + 37 L-phenylalanine + 48 L-valine in the cytoplasm. r_YMR301C_subunit_degradation, no gene assigned.
- 834 H2O + 834 ATP + YMR313C_subunit -> 834 H+ + 834 phosphate + 41 L-glutamate + 15 L-methionine + 26 L-alanine + 22 L-glutamine + 834 ADP + 24 L-aspartate + 27 L-glycine + 30 L-arginine + 43 L-asparagine + 43 L-serine + 12 L-cysteine + 12 L-histidine + 54 L-isoleucine + 32 L-proline + 39 L-threonine + 7 L-tryptophan + 27 L-tyrosine + 80 L-leucine + 43 L-lysine + 27 L-phenylalanine + 39 L-valine in the cytoplasm. r_YMR313C_subunit_degradation, no gene assigned.
- 369 H2O + 369 ATP + YNL003C_subunit -> 369 H+ + 369 phosphate + 11 L-glutamate + 9 L-methionine + 24 L-alanine + 10 L-glutamine + 369 ADP + 6 L-aspartate + 27 L-glycine + 14 L-arginine + 8 L-asparagine + 28 L-serine + 4 L-cysteine + 3 L-histidine + 20 L-isoleucine + 11 L-proline + 24 L-threonine + 5 L-tryptophan + 11 L-tyrosine + 25 L-leucine + 16 L-lysine + 15 L-phenylalanine + 14 L-valine in the cytoplasm. r_YNL003C_subunit_degradation, no gene assigned.
- 27 H2O + 27 ATP + YNL029C_sp -> 27 H+ + 27 phosphate + L-methionine + 2 L-alanine + 27 ADP + L-glycine + 2 L-arginine + 2 L-asparagine + 2 L-cysteine + L-histidine + 3 L-isoleucine + 2 L-threonine + 4 L-leucine + L-phenylalanine in the cytoplasm. r_YNL029C_SP_degradation, no gene assigned.
- 468 H2O + 468 ATP + YNL037C_subunit -> 468 H+ + 468 phosphate + 22 L-glutamate + 9 L-methionine + 29 L-alanine + 8 L-glutamine + 468 ADP + 18 L-aspartate + 32 L-glycine + 18 L-arginine + 19 L-asparagine + 20 L-serine + 10 L-histidine + 32 L-isoleucine + 13 L-proline + 30 L-threonine + 2 L-tryptophan + 8 L-tyrosine + 28 L-leucine + 26 L-lysine + 12 L-phenylalanine + 25 L-valine in the cytoplasm. r_YNL037C_subunit_degradation, no gene assigned.
- 27 H2O + 27 ATP + YNL048W_sp -> 27 H+ + 27 phosphate + 2 L-glutamate + L-methionine + L-alanine + 27 ADP + 2 L-glycine + 2 L-asparagine + 2 L-serine + L-histidine + L-threonine + L-tryptophan + L-tyrosine + 3 L-lysine + 3 L-phenylalanine + L-valine in the cytoplasm. r_YNL048W_SP_degradation, no gene assigned.
- 198 H2O + 198 ATP + YNL052W_subunit -> 198 H+ + 198 phosphate + 8 L-glutamate + 6 L-methionine + 14 L-alanine + 11 L-glutamine + 198 ADP + 5 L-aspartate + 12 L-glycine + 9 L-arginine + 7 L-asparagine + 15 L-serine + L-histidine + 4 L-isoleucine + 6 L-proline + 7 L-threonine + 6 L-tryptophan + 4 L-tyrosine + 13 L-leucine + 11 L-lysine + 5 L-phenylalanine + 10 L-valine in the cytoplasm. r_YNL052W_subunit_degradation, no gene assigned.
- 626 H2O + 626 ATP + YNL071W_subunit -> 626 H+ + 626 phosphate + 34 L-glutamate + 11 L-methionine + 55 L-alanine + 18 L-glutamine + 626 ADP + 22 L-aspartate + 25 L-glycine + 18 L-arginine + 20 L-asparagine + 46 L-serine + 3 L-cysteine + 3 L-histidine + 36 L-isoleucine + 29 L-proline + 36 L-threonine + 2 L-tryptophan + 9 L-tyrosine + 34 L-leucine + 39 L-lysine + 13 L-phenylalanine + 30 L-valine in the cytoplasm. r_YNL071W_subunit_degradation, no gene assigned.
- 748 H2O + 748 ATP + YNL073W_subunit -> 748 H+ + 748 phosphate + 35 L-glutamate + 13 L-methionine + 21 L-alanine + 27 L-glutamine + 748 ADP + 31 L-aspartate + 28 L-glycine + 30 L-arginine + 35 L-asparagine + 44 L-serine + 9 L-cysteine + 9 L-histidine + 36 L-isoleucine + 27 L-proline + 29 L-threonine + 4 L-tryptophan + 20 L-tyrosine + 72 L-leucine + 48 L-lysine + 30 L-phenylalanine + 29 L-valine in the cytoplasm. r_YNL073W_subunit_degradation, no gene assigned.
- 312 H2O + 312 ATP + YNL129W_subunit -> 312 H+ + 312 phosphate + 12 L-glutamate + 3 L-methionine + 13 L-alanine + 6 L-glutamine + 312 ADP + 25 L-aspartate + 9 L-glycine + 7 L-arginine + 13 L-asparagine + 14 L-serine + 3 L-cysteine + 5 L-histidine + 17 L-isoleucine + 9 L-proline + 12 L-threonine + 4 L-tryptophan + 10 L-tyrosine + 20 L-leucine + 28 L-lysine + 14 L-phenylalanine + 17 L-valine in the cytoplasm. r_YNL129W_subunit_degradation, no gene assigned.
- 510 H2O + 510 ATP + YNL130C_subunit -> 510 H+ + 510 phosphate + 10 L-glutamate + 15 L-methionine + 23 L-alanine + 15 L-glutamine + 510 ADP + 14 L-aspartate + 22 L-glycine + 8 L-arginine + 11 L-asparagine + 29 L-serine + 8 L-cysteine + 11 L-histidine + 37 L-isoleucine + 18 L-proline + 29 L-threonine + 7 L-tryptophan + 23 L-tyrosine + 41 L-leucine + 11 L-lysine + 37 L-phenylalanine + 25 L-valine in the cytoplasm. r_YNL130C_subunit_degradation, no gene assigned.
- 27 H2O + 27 ATP + YNL142W_sp -> 27 H+ + 27 phosphate + L-glutamate + L-methionine + 27 ADP + 5 L-glycine + 2 L-asparagine + 2 L-serine + L-proline + 6 L-threonine + L-tyrosine + L-leucine + L-phenylalanine in the cytoplasm. r_YNL142W_SP_degradation, no gene assigned.
- 650 H2O + 650 ATP + YNL169C_subunit -> 650 H+ + 650 phosphate + 30 L-glutamate + 15 L-methionine + 25 L-alanine + 17 L-glutamine + 650 ADP + 21 L-aspartate + 36 L-glycine + 29 L-arginine + 28 L-asparagine + 43 L-serine + 5 L-cysteine + 12 L-histidine + 21 L-isoleucine + 22 L-proline + 26 L-threonine + 8 L-tryptophan + 13 L-tyrosine + 48 L-leucine + 32 L-lysine + 33 L-phenylalanine + 37 L-valine in the cytoplasm. r_YNL169C_subunit_degradation, no gene assigned.